Pyruvate metabolism in Sphaerobacter thermophilus DSM 20745
Subsystem of KBase model GCF_000024985.1, a genome-scale metabolic model of Sphaerobacter thermophilus DSM 20745. It holds 9 reactions and 9 genes.
The model file names no subsystems; reactions are grouped by the subsystem or pathway that their identifiers have in BiGG, VMH, KEGG or MetaCyc, so a group may be only a fragment of its pathway.

1. (S)-lactaldehyde:NAD+ oxidoreductase, EC 1.2.1.-, 1.2.1.21, 1.2.1.22
   H2O + NAD + L-Lactaldehyde ⇌ NADH + 2 H+ + L-Lactate  (cytosol)
   Genes: STHE_RS04025

2. Acetyl phosphate phosphohydrolase, EC 3.6.1.7
   H2O + Acetylphosphate → Phosphate + Acetate + H+  (cytosol)
   Genes: STHE_RS06000

3. (R)-S-Lactoylglutathione hydrolase, EC 3.1.2.6
   H2O + (R)-S-Lactoylglutathione → GSH + H+ + D-Lactate  (cytosol)
   Genes: STHE_RS10735 and STHE_RS11030

4. (R)-Lactate:ferricytochrome-c 2-oxidoreductase, EC 1.1.2.4
   2 Cytochrome c3+ + D-Lactate ⇌ Pyruvate + 2 H+ + 2 Cytochrome c2+  (cytosol)
   Genes: STHE_RS17080

5. ATP:pyruvate,water phosphotransferase, EC 2.7.9.2
   H2O + ATP + Pyruvate → Phosphate + AMP + Phosphoenolpyruvate + 3 H+  (cytosol)
   Genes: STHE_RS14115

6. ATP:pyruvate,phosphate phosphotransferase, EC 2.7.9.1
   ATP + Phosphate + Pyruvate ⇌ PPi + AMP + Phosphoenolpyruvate + 2 H+  (cytosol)
   Genes: STHE_RS03840

7. (R)-Lactate:NAD+ oxidoreductase, EC 1.1.1.28
   NAD + D-Lactate ⇌ NADH + Pyruvate + H+  (cytosol)
   Genes: STHE_RS17080

8. acetyl-CoA:glyoxylate C-acetyltransferase (thioester-hydrolysing, carboxymethyl-forming), EC 2.3.3.9, 4.1.3.2
   H2O + Acetyl-CoA + Glyoxalate → CoA + H+ + L-Malate  (cytosol)
   Genes: STHE_RS14540

9. (S)-Malate:NADP+ oxidoreductase(oxaloacetate-decarboxylating), EC 1.1.1.40
   NADP + L-Malate → NADPH + CO2 + Pyruvate  (cytosol)
   Genes: STHE_RS15095

Genes: STHE_RS17080, STHE_RS14115, STHE_RS04025, STHE_RS03840, STHE_RS06000, STHE_RS15095, STHE_RS10735, STHE_RS11030, STHE_RS14540